blankName (QuantitativeBiology/ai-hackathon-humangem): Miscellaneous
Organism: Homo sapiens
80 reactions and 95 genes.

- CO2 + H2O <=> H+ + HCO3- in the extracellular. carbonate hydro-lyase (carbon-dioxide-forming) (EC 4.2.1.1), encoded by CA12 or CA2 or CA9 or CA14 or CA6 or CA4. PMID 10938543, 11493685, 12713833, 12747791, 14640555, 17259996, 17504134, 17826101, 7011879, 7672338.
- CO2 + H2O <=> H+ + HCO3- in the cytosol. carbonate hydro-lyase (carbon-dioxide-forming) (EC 4.2.1.1), encoded by CA2 or CA1 or CA3 or CA7 or CA13.
- H2O2 + methanol => formaldehyde + 2 H2O in the cytosol. methanol:hydrogen-peroxide oxidoreductase (EC 1.11.1.6, 1.11.1.7), encoded by PRDX6 or EPX or CAT or PXDN or LPO. PMID 12054464.
- methanol + NAD+ => formaldehyde + H+ + NADH in the cytosol. methanol:NAD+ oxidoreductase (EC 1.1.1.244), encoded by ADHFE1 or ADH6 or PTGR3 or ADH1A or ADH7 or ADH1B or ADH5 or ADH4 or ADH1C.
- NH4+ <=> H+ + NH3 in the cytosol. MAR05127, no gene assigned.
- NH4+ <=> H+ + NH3 in the extracellular. MAR05128, no gene assigned.
- H2O + triphosphate => H+ + Pi + PPi in the cytosol. Triphosphate phosphohydrolase (EC 3.6.1.25), no gene assigned. PMID 11278456.
- H2O + PPi => H+ + 2 Pi in the nucleus. diphosphate phosphohydrolase, encoded by LHPP or PPA2 or PRUNE1 or PPA1.
- H2O + triphosphate => H+ + Pi + PPi in the mitochondria. Triphosphate phosphohydrolase, no gene assigned.
- H2O2 + methanol => formaldehyde + 2 H2O in the lysosome. MAR08752 (EC 1.11.1.7, 1.11.1.8, 1.11.2.2), encoded by MPO or TPO or PRDX6 or EPX or LPO.
- H+ + NADP+ + 2 reduced ferredoxin <=> NADPH + 2 oxidized ferredoxin in the mitochondria. Ferredoxin:NADP+ oxidoreductase (EC 1.18.1.2), encoded by FDXR.
- H+ + NADPH + ubiquinone => NADP+ + ubiquinol in the cytosol. Thioredoxin (Ubiquinone 10) Reductase (NADPH) (EC 1.8.1.9), encoded by TXNRD1. PMID 12435734, 8577704, 8999974.
- H+ + NADH + ubiquinone => NAD+ + ubiquinol in the cytosol. Thioredoxin (Ubiquinone 10) Reductase (NADH) (EC 1.8.1.9), encoded by TXNRD1. PMID 12435734, 8577704, 8999974.
- 2 ferrocytochrome B5 + 2 H+ + O2 + palmitoyl-CoA => 2 ferricytochrome B5 + 2 H2O + palmitoleoyl-CoA in the cytosol. Steroyl Coenzyme A, Hydrogen-Donor:Oxygen Oxidoreductase Polyunsaturated Fatty Acid Biosynthesis (EC 1.14.19.1), encoded by SCD or SCD5. PMID 15907797, 17530838, 18286258.
- 2 ferrocytochrome B5 + 2 H+ + O2 + stearoyl-CoA => 2 ferricytochrome B5 + 2 H2O + oleoyl-CoA in the cytosol. Steroyl Coenzyme A, Hydrogen-Donor:Oxygen Oxidoreductase Polyunsaturated Fatty Acid Biosynthesis (EC 1.14.19.1), encoded by SCD or SCD5. PMID 15907797, 17530838, 18286258.
- 3 H2O + 6-[(1S,2R)-1,2-dihydroxy-3-triphosphooxypropyl]-7,8-dihydropterin <=> dihydroneopterin + 2 H+ + 3 Pi in the extracellular. 2-Amino-4-Hydroxy-6- (Erythro-1, 2, 3-Trihydroxypropyl) Dihydropteridine Triphosphate Phosphohydrolase (Alkaline Optimum) (EC 3.1.3.1), encoded by ALPL. PMID 1730777.
- H2O + NAD+ + 3,4-dihydroxymandelaldehyde <=> 2 H+ + NADH + 3,4-dihydroxymandelate in the mitochondria. 3, 4-Dihydroxymandelaldehyde:NAD+ Oxidoreductase Tyrosine Metabolism (EC 1.2.1.5), encoded by ALDH3B1 or ALDH3A1 or ALDH3B2 or ALDH1A3. PMID 10424772, 11958479, 3466164.
- H2O + NADP+ + 3,4-dihydroxymandelaldehyde => 2 H+ + NADPH + 3,4-dihydroxymandelate in the mitochondria. 3, 4-Dihydroxymandelaldehyde:NADP+ Oxidoreductase Tyrosine Metabolism (EC 1.2.1.5), encoded by ALDH3B1 or ALDH3A1 or ALDH3B2 or ALDH1A3. PMID 11790142, 12604221.
- H2O + NAD+ + 3-methoxy-4-hydroxyphenylacetaldehyde <=> 2 H+ + NADH + homovanillate in the mitochondria. 3-Methoxy-4-Hydroxyphenylacetaldehyde:NAD+ Oxidoreductase Tyrosine Metabolism (EC 1.2.1.5), encoded by ALDH3B1 or ALDH3A1 or ALDH3B2 or ALDH1A3. PMID 17379813, 18621017.
- H2O + NADP+ + 3-methoxy-4-hydroxyphenylacetaldehyde => 2 H+ + NADPH + homovanillate in the mitochondria. 3-Methoxy-4-Hydroxyphenylacetaldehyde:NADP+ Oxidoreductase Tyrosine Metabolism (EC 1.2.1.5), encoded by ALDH3B1 or ALDH3A1 or ALDH3B2 or ALDH1A3. PMID 1898068.
- H2O + NAD+ + 3-methoxy-4-hydroxyphenylglycolaldehyde <=> 2 H+ + NADH + vanillylmandelate in the mitochondria. 3-Methoxy-4-Hydroxyphenylglycolaldehyde:NAD+ Oxidoreductase Tyrosine Metabolism (EC 1.2.1.5), encoded by ALDH3B1 or ALDH3A1 or ALDH3B2 or ALDH1A3. PMID 17379813, 18621017.
- H2O + NADP+ + 3-methoxy-4-hydroxyphenylglycolaldehyde => 2 H+ + NADPH + vanillylmandelate in the mitochondria. 3-Methoxy-4-Hydroxyphenylglycolaldehyde:NADP+ Oxidoreductase Tyrosine Metabolism (EC 1.2.1.5), encoded by ALDH3B1 or ALDH3A1 or ALDH3B2 or ALDH1A3. PMID 17379813, 18621017.
- 4 H+ + uroporphyrinogen I <=> 4 CO2 + coproporphyrinogen I in the extracellular. Uroporphyrinogen I Carboxy-Lyase (EC 4.1.1.37), encoded by UROD. PMID 17360334.
- cholesterol + (2E)-hexadecenoyl-CoA => cholesterol-ester-palmn + CoA in the endoplasmic reticulum. Sterol O-Acyltransferase (EC 2.3.1.26), encoded by SOAT1 or SOAT2. PMID 2760547, 7822296, 9242919.
- sn-glycerol-3-phosphate + (2E)-hexadecenoyl-CoA => 1-acylglycerol-3P-palmn + CoA in the cytosol. Glycerol-3-Phosphate 1-O-Acyltransferase (EC 2.3.1.15), encoded by GPAT3 or GPAT4. PMID 12573444, 17170135, 17389595.
- H2O + GM1 => galactose + GM2 in the extracellular. D-Galactosyl-N-Acetyl-D-Galactosaminyl- (N-Acetylneuraminyl)-D- Galactosyl-D-Glucosylceramide Galactohydrolase (EC 3.2.1.23), encoded by GLB1. PMID 12133002, 4475632, 5810070.
- dADP + H2O + oxidized thioredoxin => ADP + thioredoxin in the mitochondria. 2-Deoxyuridine 5-Diphosphate:Oxidized-Thioredoxin 2-Oxidoreductase (EC 1.17.4.1), encoded by (RRM2B and TXN2 and RRM1 and RRM2) or (RRM2B and TXN and RRM1 and RRM2). PMID 5553404, 5671058.
- dGDP + H2O + oxidized thioredoxin => GDP + thioredoxin in the mitochondria. 2-Deoxyuridine 5-Diphosphate:Oxidized-Thioredoxin 2-Oxidoreductase (EC 1.17.4.1), encoded by (RRM2B and TXN2 and RRM1 and RRM2) or (RRM2B and TXN and RRM1 and RRM2). PMID 5553404, 5671058.
- gamma-linolenoyl-CoA + 4 H+ + 2 malonyl-CoA + 2 NADPH + 2 O2 => 4 CO2 + 2 CoA + dihomo-gamma-linolenoyl-CoA + 2 H2O + 2 NADP+ in the endoplasmic reticulum. Long-Chain-Acyl Coenzyme A Dehydrogenase (EC 2.3.1.86), no gene assigned.
- H+ + H2O2 + thiocyanate <=> H2O + hypothiocyanite in the extracellular. Dihydrolipoyl Dehydrogenase (EC 1.8.1.4), encoded by LPO. PMID 11013238, 9665099.
- H+ + H2O2 + thiocyanate <=> H2O + hypothiocyanite in the lysosome. Dihydrolipoyl Dehydrogenase (EC 1.8.1.4), encoded by MPO or PRDX6. PMID 11013238, 9665099.
- H2O + beta-casomorphin <=> isoleucine + beta-casomorphin (1-6) in the extracellular. MAR02639, encoded by ACE2. PMID 10969042, 11815627.
- H2O + neocasomorphin <=> isoleucine + neocasomorphin (1-5) in the extracellular. MAR02641 (EC 3.1.6.2), encoded by ACE2. PMID 10969042, 11815627.
- H2O + apelin-13 <=> phenylalanine + apelin-(1-12) in the extracellular. MAR02643, encoded by ACE2. PMID 10969042, 11384769, 11815627.
- 2 H2O + kinetensin <=> leucine + phenylalanine + kinetensin 1-7 in the extracellular. Chymase (EC 3.4.21.39), encoded by CMA1. PMID 1800960.
- H2O + kinetensin <=> leucine + kinetensin 1-8 in the extracellular. Carboxypeptidase A (EC 3.4.17.1), encoded by CPA1 or CPA2 or CPA5 or CPA6. PMID 1800960.
- H2O + neuromedin N <=> leucine + neuromedin N(1-4) in the extracellular. Carboxypeptidase A (EC 3.4.17.1), encoded by CPA1 or CPA2 or CPA5 or CPA6. PMID 1309362.
- 3 H2O2 + 2 Cyanosulfurous Acid Anion => 6 H+ + 2 H2O + 2 sulfite + 2 Cyanate in the cytosol. Peroxidase (EC 1.11.1.7), encoded by TPO or PRDX6. PMID 11013238.
- 3 H2O2 + 2 Cyanosulfurous Acid Anion => 6 H+ + 2 H2O + 2 sulfite + 2 Cyanate in the extracellular. Peroxidase (EC 1.11.1.7), encoded by LPO. PMID 11013238.
- 3 H2O2 + 2 Cyanosulfurous Acid Anion => 6 H+ + 2 H2O + 2 sulfite + 2 Cyanate in the lysosome. Peroxidase (EC 1.11.1.7), encoded by MPO or PRDX6. PMID 11013238.
- 3 H2O2 + 2 Cyanosulfurous Acid Anion => 6 H+ + 2 H2O + 2 sulfite + 2 Cyanate in the nucleus. Peroxidase (EC 1.11.1.7), encoded by MPO. PMID 11013238.
- H2O + neurotensin <=> neurotensin 1-10 + neurotensin 11-13 in the mitochondria. Neurolysin (EC 3.4.24.16), encoded by NLN. PMID 11284698, 8869556, 9257187.
- 2 H2O + Dynorphin B <=> dynorphin A-(1-5) + Dynorphin B (10-13) + Dynorphin B (6-9) in the cytosol. Thimet Oligopeptidase (EC 3.4.24.15), no gene assigned. PMID 11284698, 8373360.
- H2O + 2,3-cyclic-UMP <=> H+ + 3-UMP in the extracellular. 2',3'-Cyclic-Nucleotide 3'-Phosphodiesterase (EC 3.1.4.37), encoded by CNP. PMID 12225906.
- H+ + NADH + O2 + allopregnanolone => H2O + NAD+ + 21-hydroxyallopregnanolone in the endoplasmic reticulum. Steroid 21-Monooxygenase (EC 1.14.99.10), encoded by CYP21A2. PMID 12376740.
- H+ + NADH + O2 + 8-Dehydrocholesterol => H2O + NAD+ + 27Alpha-Hydroxy-8-Dehydrocholesterol in the cytosol. MAR03039, no gene assigned. PMID 11254748, 12581873.
- H+ + NADH + O2 + 8-Dehydrocholesterol => H2O + NAD+ + 27Alpha-Hydroxy-8-Dehydrocholesterol in the mitochondria. MAR03040, encoded by CYP27A1. PMID 11254748, 12581873.
- H2O + neuromedin B <=> neuromedin B(1-3) + neuromedin B(4-10) in the lysosome. Tripeptidyl-Peptidase I (EC 3.4.14.9), encoded by TPP1. PMID 12038963.
- UDP-glucuronate + 3-carboxy-alpha-chromanol => UDP + alpha-CEHC-glucuronide in the endoplasmic reticulum. Glucuronosyltransferase (EC 2.4.1.17), encoded by UGT2B10 or UGT2B28 or UGT2B4 or UGT1A6 or UGT2B7 or UGT2B15 or UGT2B17 or UGT2B11 or UGT1A5 or UGT1A9 or UGT1A1 or UGT1A10 or UGT1A3 or UGT1A7 or UGT1A4. PMID 10191290.
- UDP-glucuronate + gamma-carboxyethyl-hydroxychroman => UDP + gamma-CEHC-glucuronide in the endoplasmic reticulum. Glucuronosyltransferase (EC 2.4.1.17), encoded by UGT2B10 or UGT2B28 or UGT2B4 or UGT1A6 or UGT2B7 or UGT2B15 or UGT2B17 or UGT2B11 or UGT1A5 or UGT1A9 or UGT1A1 or UGT1A10 or UGT1A3 or UGT1A7 or UGT1A4. PMID 10191290.
- H2O + 5-Ht-Moduline <=> L-Leucyl-L-Serine + L-Alanyl-L-Leucine in the cytosol. MAR03126 (EC 2.5.1.18), no gene assigned. PMID 10440096.
- H2O + N-acetyl-seryl-aspartyl-lysyl-proline <=> N-acetyl-seryl-aspartate + lysyl-proline in the extracellular. Peptidyl-Dipeptidase A (EC 3.4.15.1), encoded by ACE2 or ACE. PMID 11244003.
- H+ + NADPH + O2 + Diazepam => formaldehyde + H2O + NADP+ + Nordazepam in the cytosol. Quinine 3-Monooxygenase (EC 1.14.13.67), no gene assigned. PMID 9586962.
- H+ + NADPH + O2 + Diazepam => H2O + NADP+ + formaldehyde + Nordazepam in the endoplasmic reticulum. Quinine 3-Monooxygenase (EC 1.14.13.67), encoded by CYP3A4. PMID 9586962.
- chloride + H+ + H2O2 <=> H2O + hypochlorite in the extracellular. Peroxidase (EC 1.11.1.7), encoded by LPO. PMID 10753880.
- H+ + nitrite + hypochlorite <=> H2O + nitryl-chloride in the extracellular. Peroxidase (EC 1.11.1.7), encoded by LPO. PMID 9450756.
- H+ + H2O2 + chloride <=> H2O + hypochlorite in the lysosome. Peroxidase (EC 1.11.1.7), encoded by MPO or PRDX6. PMID 10753880.
- H+ + hypochlorite + nitrite <=> H2O + nitryl-chloride in the lysosome. Peroxidase (EC 1.11.1.7), encoded by MPO or PRDX6. PMID 9450756.
- H+ + H2O2 + chloride <=> H2O + hypochlorite in the nucleus. Peroxidase (EC 1.11.1.7), encoded by MPO. PMID 10753880.
- H+ + hypochlorite + nitrite <=> H2O + nitryl-chloride in the nucleus. Peroxidase (EC 1.11.1.7), encoded by MPO. PMID 9450756.
- H2O + gamma-CEHC-glucuronide <=> H+ + glucuronate + gamma-carboxyethyl-hydroxychroman in the extracellular. Beta-Glucuronidase (EC 3.2.1.31), encoded by KL. PMID 10191290.
- H2O + alpha-CEHC-glucuronide <=> H+ + glucuronate + 3-carboxy-alpha-chromanol in the extracellular. Beta-Glucuronidase (EC 3.2.1.31), encoded by KL. PMID 10191290, 10690708, 11087858, 11818531.
- H2O + gamma-CEHC-glucuronide <=> glucuronate + H+ + gamma-carboxyethyl-hydroxychroman in the lysosome. Beta-Glucuronidase (EC 3.2.1.31), encoded by GUSB. PMID 10191290.
- H2O + alpha-CEHC-glucuronide <=> glucuronate + H+ + 3-carboxy-alpha-chromanol in the lysosome. Beta-Glucuronidase (EC 3.2.1.31), encoded by GUSB. PMID 10191290, 10690708, 11087858, 11818531.
- UDP-glucuronate + 2-Hydroxyamino-3,8-Dimethylimidazo[4,5-F]Quinoxaline => H+ + UDP + 2-Hydroxyamino-Meiqx-N2-(Beta-1-Glucosiduronyl)-2-Hydroxyamino-3,8-Dimethylimidazo[4,5-F]Quinoxaline in the cytosol. Glucuronosyltransferase (EC 2.4.1.17), encoded by UGT1A1. PMID 10537291.
- UDP-glucuronate + 2-Hydroxyamino-3,8-Dimethylimidazo[4,5-F]Quinoxaline => H+ + UDP + 2-Hydroxyamino-Meiqx-N2-(Beta-1-Glucosiduronyl)-2-Hydroxyamino-3,8-Dimethylimidazo[4,5-F]Quinoxaline in the endoplasmic reticulum. Glucuronosyltransferase (EC 2.4.1.17), encoded by UGT2B10 or UGT2B28 or UGT2B4 or UGT1A6 or UGT2B7 or UGT2B15 or UGT2B17 or UGT2B11 or UGT1A5 or UGT1A9 or UGT1A1 or UGT1A10 or UGT1A3 or UGT1A7 or UGT1A4. PMID 10537291.
- 3 DHA + 5 H+ + 5 O2- => 3 10-peroxy-docosahexaenoate + 4 H2O in the cytosol. MAR03261, no gene assigned. PMID 10694406.
- 3-(methylthio)propionic acid <=> Methanethiol + Acrylate in the cytosol. MAR03914 (EC 1.14.13.30), no gene assigned. PMID 479166.
- PAPS + P-Cresol => PAP + P-Cresol Sulfate in the cytosol. P-Cresol Sulfate Formation from P-Cresol, encoded by SULT1A1. PMID 19667173, 22306194.
- H2O + NADP+ + Indole => 2 H+ + NADPH + Indoxyl in the cytosol. Indoxyl Formation from Indole, encoded by CYP2E1. PMID 11808865, 12064372, 21343587.
- PAPS + Indoxyl => PAP + Indoxyl Sulfate in the cytosol. Indoxyl Sulfate Formation from Indoxyl, encoded by SULT1A1. PMID 11808865, 12064372, 21343587.
- SAM + Band Membrane Protein (Universal, Erythrocyte --> 2.1,3,4.1) <=> H+ + SAH + Band Membrane Protein (Methylated, Universal, Erythrocyte -> 2.1,3,4.1) in the cytosol. Band Membrane Protein-Methyltransferase, no gene assigned. PMID 21749716.
- H+ + OAA => CO2 + pyruvate in the cytosol. Oxaloacetate Decarboxylase, encoded by FAHD1. PMID 25575590.
- de-Fuc form of PA6 (wo peptide linkage) [cytosol] <=> de-Fuc form of PA6 (wo peptide linkage) [lysosome]. Transport of De-Fuc Form of Pa6, Lysosomal, no gene assigned.
- oxidized dithiothreitol + 3-hydroxy-2-methyl-3-phytyl-2,3-dihydronaphthoquinone => dithiothreitol + 2,3-epoxy-2,3-dihydro-2-methyl-3-phytyl-1,4-naphthoquinone in the cytosol. MAR10070, no gene assigned.
- H+ + OAA => CO2 + pyruvate in the mitochondria. MAR20110, encoded by FAHD1. PMID 25575590.
- acetyl-CoA + glyoxalate + H2O => CoA + H+ + malate in the mitochondria. MAR20111 (EC 2.3.3.9), encoded by CLYBL. PMID 24334609.
- FADH2 + O2 => FAD + H2O2 in the peroxisome. MAR20014, encoded by ACOX1 or ACOX2 or ACOX3 or DAO or DDO or NOS2 or PAOX or PIPOX or XDH. PMID 30378035.
- ubiquinone [mitochondria] + FMNH2 [cytosol] <=> FMN [cytosol] + ubiquinol [mitochondria]. MAR20167, encoded by DHODH. PMID 34428349.
- [protein]-N6-(lipoyl)lysine [cytosol] => lipoamide [mitochondria]. MAR20168, encoded by LIPT1. PMID 29987032.